Pathway: Terpenoid backbone biosynthesis - Staphylococcus aureus subsp. aureus HO 5096 0412 (MRSA)
KEGG pathway sux00900
Organism: Staphylococcus aureus subsp. aureus HO 5096 0412 (MRSA) (Prokaryotes > Bacteria > Bacilli > Staphylococcus)
Derived from the reference map by orthology, which does not show that the pathway is active here.
Class: Metabolism > Metabolism of terpenoids and polyketides

Terpenoids, also known as isoprenoids, are a large class of natural products consisting of isoprene (C5) units. There are two biosynthetic pathways, the mevalonate pathway and the non-mevalonate pathway or the MEP/DOXP pathway, for the terpenoid building blocks: isopentenyl diphosphate (IPP) and dimethylallyl diphosphate (DMAPP). The action of prenyltransferases then generates higher-order building blocks: geranyl diphosphate (GPP), farsenyl diphosphate (FPP), and geranylgeranyl diphosphate (GGPP), which are the precursors of monoterpenoids (C10), sesquiterpenoids (C15), and diterpenoids (C20), respectively. Condensation of these building blocks gives rise to the precursors of sterols (C30) and carotenoids (C40). The MEP/DOXP pathway is absent in higher animals and fungi, but in green plants the MEP/DOXP and mevalonate pathways co-exist in separate cellular compartments. The MEP/DOXP pathway, operating in the plastids, is responsible for the formation of essential oil monoterpenes and linalyl acetate, some sesquiterpenes, diterpenes, and carotenoids and phytol. The mevalonate pathway, operating in the cytosol, gives rise to triterpenes, sterols, and most sesquiterpenes.

C10-C20 isoprenoid biosynthesis, bacteria (module M00364, complete in this genome):
1. Dimethylallyl diphosphate + Isopentenyl diphosphate => Geranyl diphosphate. Dimethylallyl diphosphate + Isopentenyl diphosphate <=> Diphosphate + Geranyl diphosphate (R01658, EC 2.5.1.1). Catalysed by geranylgeranyl diphosphate synthase, type II: SAEMRSA15_14420.
2. Geranyl diphosphate + Isopentenyl diphosphate => trans,trans-Farnesyl diphosphate. Geranyl diphosphate + Isopentenyl diphosphate <=> Diphosphate + trans,trans-Farnesyl diphosphate (R02003, EC 2.5.1.10). Catalysed by geranylgeranyl diphosphate synthase, type II: SAEMRSA15_14420.
3. trans,trans-Farnesyl diphosphate + Isopentenyl diphosphate => Geranylgeranyl diphosphate. trans,trans-Farnesyl diphosphate + Isopentenyl diphosphate <=> Diphosphate + Geranylgeranyl diphosphate (R02061, EC 2.5.1.29). Catalysed by geranylgeranyl diphosphate synthase, type II: SAEMRSA15_14420.

C5 isoprenoid biosynthesis, mevalonate pathway (module M00095, partly present):
1. Acetyl-CoA <=> Acetoacetyl-CoA. 2 Acetyl-CoA <=> CoA + Acetoacetyl-CoA (R00238, EC 2.3.1.9). Catalysed by acetyl-CoA C-acetyltransferase: thl (SAEMRSA15_03090), SAEMRSA15_05030.
2. Acetoacetyl-CoA + Acetyl-CoA => (S)-3-Hydroxy-3-methylglutaryl-CoA. (S)-3-Hydroxy-3-methylglutaryl-CoA + CoA <=> Acetyl-CoA + H2O + Acetoacetyl-CoA (R01978, EC 2.3.3.10). Catalysed by hydroxymethylglutaryl-CoA synthase: mvaS (SAEMRSA15_24490).
3. (S)-3-Hydroxy-3-methylglutaryl-CoA => (R)-Mevalonate. Reaction R02082. No gene is listed for this step.
4. (R)-Mevalonate => (R)-5-Phosphomevalonate. ATP + (R)-Mevalonate <=> ADP + (R)-5-Phosphomevalonate (R02245, EC 2.7.1.36). Catalysed by mevalonate kinase: mvaK1 (SAEMRSA15_05180).
5. (R)-5-Phosphomevalonate => (R)-5-Diphosphomevalonate. ATP + (R)-5-Phosphomevalonate <=> ADP + (R)-5-Diphosphomevalonate (R03245, EC 2.7.4.2). Catalysed by phosphomevalonate kinase: mvaK2 (SAEMRSA15_05200).
6. (R)-5-Diphosphomevalonate => Isopentenyl diphosphate. ATP + (R)-5-Diphosphomevalonate <=> ADP + Orthophosphate + Isopentenyl diphosphate + CO2 (R01121, EC 4.1.1.33). Catalysed by diphosphomevalonate decarboxylase: mvaD (SAEMRSA15_05190).
7. Isopentenyl diphosphate <=> Dimethylallyl diphosphate (R01123, EC 5.3.3.2). Catalysed by isopentenyl-diphosphate Delta-isomerase: fni (SAEMRSA15_22440).

Further reactions:
* (S)-3-Hydroxy-3-methylglutaryl-CoA <=> (R)-Mevalonate. (R)-Mevalonate + CoA + 2 NAD+ <=> (S)-3-Hydroxy-3-methylglutaryl-CoA + 2 NADH + 2 H+ (R02081, EC 1.1.1.88). Catalysed by hydroxymethylglutaryl-CoA reductase: mvaA (SAEMRSA15_24480).
* 4-(Cytidine 5'-diphospho)-2-C-methyl-D-erythritol => 2-Phospho-4-(cytidine 5'-diphospho)-2-C-methyl-D-erythritol. 4-(Cytidine 5'-diphospho)-2-C-methyl-D-erythritol + ATP <=> 2-Phospho-4-(cytidine 5'-diphospho)-2-C-methyl-D-erythritol + ADP (R05634, EC 2.7.1.148). Catalysed by 4-diphosphocytidyl-2-C-methyl-D-erythritol kinase: SAEMRSA15_04210.
* trans,trans-Farnesyl diphosphate => di-trans,poly-cis-Undecaprenyl diphosphate. trans,trans-Farnesyl diphosphate + 8 Isopentenyl diphosphate <=> di-trans,poly-cis-Undecaprenyl diphosphate + 8 Diphosphate (R06447, EC 2.5.1.31). Catalysed by undecaprenyl diphosphate synthase: uppS (SAEMRSA15_10930).
* trans,trans-Farnesyl diphosphate => all-trans-Heptaprenyl diphosphate. trans,trans-Farnesyl diphosphate + 4 Isopentenyl diphosphate <=> all-trans-Heptaprenyl diphosphate + 4 Diphosphate (R09247, EC 2.5.1.30). Catalysed by heptaprenyl diphosphate synthase component 1: SAEMRSA15_13320; heptaprenyl diphosphate synthase component 2: SAEMRSA15_13300.

Modules complete in this genome:
* C10-C20 isoprenoid biosynthesis, bacteria (M00364)
